A KEGG organism pathway
Organism: Helicobacter pylori India7 (Prokaryotes > Bacteria > Campylobacterota > Helicobacter)
The steps and any description are KEGG's general ones. This genome's genes are matched to them by orthology.

## Interactions and regulation (reference wiring, genes placed by orthology)
* Molybdate is linked to the complex of HPIN_02130 [modC] + HPIN_02115 [modA] (relation type not given).
* L-Cystine is linked to the complex of HPIN_04795 [tcyB] + HPIN_04800 [tcyA] (relation type not given).
* Betaine/Choline/L-Proline is linked to the complex of HPIN_02505 [opuA] + HPIN_02510 [opuC] (relation type not given).
* D-Methionine is linked to the complex of HPIN_08355 [metN] + HPIN_08360 [metI] + HPIN_08295 [metQ] (relation type not given).
* Dipeptide/Heme/5-Aminolevulinate is linked to the complex of HPIN_01380 [dppF] + HPIN_01375 [dppD] + HPIN_01370 [dppC] + HPIN_01365 [dppB] + HPIN_01360 [dppA] (relation type not given).
* Phospholipid is linked to the complex of HPIN_07790 [mlaF] + HPIN_07785 [mlaE] + HPIN_07795 [mlaD] (relation type not given).

## Genes
* HPIN_02115: molybdenum ABC transporter ModA [K02020]
* HPIN_02130: molybdenum ABC transporter ModD [K02017; EC 7.3.2.5]
* HPIN_02510: osmoprotection protein (proWX) [K05845, K05846]
* HPIN_02505: osmoprotection ABC transporter [K05847; EC 7.6.2.9]
* HPIN_07795: ABC transport system substrate binding protein [K02067]
* HPIN_07785: putative ABC transport system permease protein [K02066]
* HPIN_07790: ABC transporter ATP-binding protein [K02065]
* HPIN_04800: putative polar amino acid transport system substrate-binding protein [K02424]
* HPIN_04795: amino acid ABC transporter, permease protein [K10009]
* HPIN_08295: putative outer membrane lipoprotein [K02073]
* HPIN_08360: D-methionine transport system permease protein [K02072]
* HPIN_08355: DL-methionine transporter ATP-binding subunit [K02071]
* HPIN_01360: dipeptide ABC transporter periplasmic dipeptide-binding protein DppA [K12368]
* HPIN_01365: dipeptide transport system permease protein [K12369]
* HPIN_01370: dipeptide permease protein [K12370]
* HPIN_01375: dipeptide ABC transporter, ATP-binding protein (dppD) [K12371]
* HPIN_01380: dipeptide ABC transporter [K12372]
* HPIN_06615: oligopeptide ABC transporter periplasmic oligopeptide-binding protein [K13893]

## Compounds on the reference map, across all species
Orthophosphate; L-Glutamate; D-Glucose; Heme; Manganese; Glycine; Zinc cation; L-Alanine; L-Lysine; L-Aspartate; Glutathione; Sulfate; L-Arginine; L-Glutamine; L-Serine; Copper; L-Ornithine; L-Phenylalanine; Urea; Nitrite; Sucrose; sn-Glycerol 3-phosphate; D-Fructose; Oligopeptide; Dipeptide; Choline; Glycerol; Biotin; D-Ribose; L-Leucine; Putrescine; L-Histidine; myo-Inositol; N-Acetyl-D-glucosamine; L-Proline; L-Amino acid; D-Mannose; Cobalt ion; D-Xylose; L-Valine; Cellobiose; L-Threonine; Maltose; Adenosine; Lactose; Nitrate; Taurine; Riboflavin; L-Arabinose; HCO3-; Nickel; Inosine; Uridine; Spermidine; Thiosulfate; Deoxyguanosine; D-Galacturonate; Lipopolysaccharide; Thiamine; Xylitol; Guanosine; Mannitol; L-Isoleucine; 5-Aminolevulinate; Pectate; Cytidine; Carnitine; L-Cystine; Raffinose; Erythritol; Deoxyuridine; Deoxyadenosine; Betaine; D-Sorbitol; D-Methionine; Phospholipid; Deoxycytidine; Choline sulfate; Cyclomaltodextrin; alpha,alpha-Trehalose; Orthophosphoric monoester; Hydroxyproline; Inositol 1-phosphate; 4-Trimethylammoniobutanoate; 4-Amino-5-hydroxymethyl-2-methylpyrimidine; Sodium cation; Cyanate; D-Allose; Phthalate; Xylobiose; Bacitracin; Chitobiose; Nopaline; D-Rhamnose; Xanthosine; Lipoprotein; Maltotriose; Maltodextrin; Oleandomycin; Isomaltotriose; Digalacturonate; 2-Aminoethylphosphonate; Galactose oligosaccharide; Methyl beta-D-galactoside; (E)-4-(Trimethylammonio)but-2-enoate; Octopine; Ciprofloxacin; Melibiose; Deoxyinosine; Vitamin B12; Fe(III)hydroxamate; Fe(III)dicitrate; Fe-enterobactin; Molybdate; Norfloxacin; Capsular polysaccharide; Lipo-oligosaccharide; Teichoic acid; Hemine; Sparfloxacin; Moxifloxacin; Polymyxin B; Colistin sulfate; Fe2+; Fe3+; Alkanesulfonate; Coelichelin; AI-2; Mannopine; Nickel(2+); N-Formyl-4-amino-5-aminomethyl-2-methylpyrimidine; alpha-1,5-L-Arabinobiose; alpha-1,5-L-Arabinotriose; alpha-1,5-L-Arabinotetraose; Aldotetraouronic acid; Tungstate; D-Galactofuranose; S-Methyl-L-cysteine; Maltotetraose

The pathway described above: ABC transporters - Helicobacter pylori India7
KEGG pathway hpn02010
Class: Environmental Information Processing > Membrane transport

The ATP-binding cassette (ABC) transporters form one of the largest known protein families, and are widespread in bacteria, archaea, and eukaryotes. They couple ATP hydrolysis to active transport of a wide variety of substrates such as ions, sugars, lipids, sterols, peptides, proteins, and drugs. The structure of a prokaryotic ABC transporter usually consists of three components; typically two integral membrane proteins each having six transmembrane segments, two peripheral proteins that bind and hydrolyze ATP, and a periplasmic (or lipoprotein) substrate-binding protein. Many of the genes for the three components form operons as in fact observed in many bacterial and archaeal genomes. On the other hand, in a typical eukaryotic ABC transporter, the membrane spanning protein and the ATP-binding protein are fused, forming a multi-domain protein with the membrane-spanning domain (MSD) and the nucleotide-binding domain (NBD).
